One subsystem of 1262755.0 (lanl/friendlyNets), a genome-scale metabolic model of Blautia sp. CAG:237: 17 reactions and 20 genes.
The model file names no subsystems; reactions are grouped by the subsystem or pathway that their identifiers have in BiGG, VMH, KEGG or MetaCyc, so a group may be only a fragment of its pathway.

1. L-serine ammonia-lyase, EC 4.2.1.13, 4.3.1.17, 4.3.1.19
   L-Serine → Pyruvate + NH3  (cytosol)
   Genes: CDB77504.1 or (CDB77274.1 and CDB77273.1)

2. L-Serine:pyruvate aminotransferase, EC 2.6.1.51
   Pyruvate + L-Serine ⇌ Hydroxypyruvate + L-Alanine  (cytosol)
   Genes: CDB77195.1

3. ATP:L-aspartate 4-phosphotransferase, EC 2.7.2.4
   ATP + L-Aspartate ⇌ 4-Phospho-L-aspartate + ADP  (cytosol)
   Genes: CDB76673.1 or CDB78608.1

4. L-Aspartate-4-semialdehyde:NADP+ oxidoreductase (phosphorylating), EC 1.2.1.11
   NADPH + H+ + 4-Phospho-L-aspartate → NADP + Phosphate + L-Aspartate4-semialdehyde  (cytosol)
   Genes: CDB77735.1

5. L-Homoserine:NAD+ oxidoreductase, EC 1.1.1.3
   L-Homoserine + NAD ⇌ NADH + H+ + L-Aspartate4-semialdehyde  (cytosol)
   Genes: CDB78609.1 or CDB78257.1

6. L-Homoserine:NADP+ oxidoreductase, EC 1.1.1.3
   NADP + L-Homoserine ⇌ NADPH + H+ + L-Aspartate4-semialdehyde  (cytosol)
   Genes: CDB78609.1 or CDB78257.1

7. ATP:(R)-glycerate 3-phosphotransferase, EC 2.7.1.31
   Glycerate + ATP → 3-Phosphoglycerate + ADP + H+  (cytosol)
   Genes: CDB77865.1

8. 3-Phospho-D-glycerate:NAD+ 2-oxidoreductase, EC 1.1.1.95
   NAD + 3-Phosphoglycerate ⇌ 3-Phosphonooxypyruvate + NADH + H+  (cytosol)
   Genes: CDB76548.1

9. 3-Phosphoserine:2-oxoglutarate aminotransferase, EC 2.6.1.52
   phosphoserine + 2-Oxoglutarate ⇌ L-Glutamate + 3-Phosphonooxypyruvate  (cytosol)
   Genes: CDB76547.1

10. Sarcosine:oxygen oxidoreductase (demethylating), EC 1.5.3.1
   Sarcosine + H2O + O2 → Formaldehyde + H2O2 + Glycine  (cytosol)
   Genes: CDB76618.1

11. choline dehydrogenase, EC 1.1.1.1
   Choline + NAD ⇌ Betaine aldehyde + NADH + H+  (cytosol)
   Genes: CDB76823.1 or CDB78655.1 or CDB78359.1

12. L-serine hydro-lyase [adding 1-C-(indol-3-yl)glycerol 3-phosphate; L-tryptophan and glyceraldehyde-3-phosphate-forming], EC 4.2.1.20
   L-Serine + Indoleglycerol phosphate → H2O + L-Tryptophan + Glyceraldehyde3-phosphate  (cytosol)
   Genes: CDB78428.1 and CDB78429.1

13. ATP:L-homoserine O-phosphotransferase, EC 2.7.1.39
   ATP + L-Homoserine → ADP + H+ + O-Phospho-L-homoserine  (cytosol)

14. O-phospho-L-homoserine phosphate-lyase (adding water;L-threonine-forming), EC 4.2.3.1, 4.2.99.2
   O-Phospho-L-homoserine + H2O → Phosphate + L-Threonine  (cytosol)
   Genes: CDB76879.1

15. L-threonine ammonia-lyase (2-oxobutanoate-forming), EC 4.3.1.19
   L-Threonine → 2-Oxobutyrate + NH3  (cytosol)
   Genes: CDB77504.1

16. L-Threonine:NAD+ oxidoreductase, EC 1.1.1.103
   NAD + L-Threonine ⇌ L-2-Amino-acetoacetate + NADH + H+  (cytosol)
   Genes: CDB77873.1

17. D-Glycerate:NAD+ 2-oxidoreductase, EC 1.1.1.26, 1.1.1.29, 1.1.1.81
   NAD + Glycerate → NADH + H+ + Hydroxypyruvate  (cytosol)

Genes: CDB77504.1, CDB77274.1, CDB77273.1, CDB76673.1, CDB78608.1, CDB77865.1, CDB76618.1, CDB78609.1, CDB78257.1, CDB77735.1, CDB77195.1, CDB76879.1, CDB76548.1, CDB77873.1, CDB76823.1, CDB78655.1, CDB78359.1, CDB78428.1, CDB78429.1, CDB76547.1

Subsystem: Glycine, serine and threonine metabolism